Tepidimicrobiaceae_MAG_09_testmultiplegenomes (TheMEMOLab/SalmonMicrobialGenomeAtlas_SMGA): Transport, extracellular
Organism: an organism or community that the file does not name
92 reactions and 70 genes.

1. 1,2 diacylglycerol transport (extracellular to cytoplasm, n-C18:0)
   1,2-Diacyl-sn-glycerol (dioctadecanoyl, n-C18:0) [extracellular space] → 1,2-Diacyl-sn-glycerol (dioctadecanoyl, n-C18:0) [cytosol]

2. Adenosylcobalamin transport via ABC system
   Adenosylcobalamin [extracellular space] + ATP [cytosol] + Water [cytosol] → Adenosylcobalamin [cytosol] + ADP [cytosol] + proton [cytosol] + hydrogenphosphate [cytosol]
   Genes: (Tepidimicrobiaceae_MAG_09__testmultiplegenomes.RAST.CDS.1632 or Tepidimicrobiaceae_MAG_09__testmultiplegenomes.RAST.CDS.30) or Tepidimicrobiaceae_MAG_09__testmultiplegenomes.RAST.CDS.1633 or Tepidimicrobiaceae_MAG_09__testmultiplegenomes.RAST.CDS.31

3. 2-oxoglutarate reversible transport via symport
   2-Oxoglutarate [extracellular space] + proton [extracellular space] ⇌ 2-Oxoglutarate [cytosol] + proton [cytosol]

4. L-alanyl-L-aspartate transport via ABC system
   L-alanyl-L-aspartate [extracellular space] + ATP [cytosol] + Water [cytosol] → ADP [cytosol] + L-alanyl-L-aspartate [cytosol] + proton [cytosol] + hydrogenphosphate [cytosol]
   Genes: Tepidimicrobiaceae_MAG_09__testmultiplegenomes.RAST.CDS.1925 or Tepidimicrobiaceae_MAG_09__testmultiplegenomes.RAST.CDS.693

5. L-alanyl-L-glutamine transport via ABC system
   L-alanyl-L-glutamine [extracellular space] + ATP [cytosol] + Water [cytosol] → ADP [cytosol] + L-alanyl-L-glutamine [cytosol] + proton [cytosol] + hydrogenphosphate [cytosol]
   Genes: Tepidimicrobiaceae_MAG_09__testmultiplegenomes.RAST.CDS.693 or Tepidimicrobiaceae_MAG_09__testmultiplegenomes.RAST.CDS.1925

6. L-alanyl-L-glutamate transport via ABC system
   L-alanyl-L-glutamate [extracellular space] + ATP [cytosol] + Water [cytosol] → ADP [cytosol] + L-alanyl-L-glutamate [cytosol] + proton [cytosol] + hydrogenphosphate [cytosol]
   Genes: Tepidimicrobiaceae_MAG_09__testmultiplegenomes.RAST.CDS.1925 or Tepidimicrobiaceae_MAG_09__testmultiplegenomes.RAST.CDS.693

7. L-alanylglycine transport via ABC system
   L-alanylglycine [extracellular space] + ATP [cytosol] + Water [cytosol] → ADP [cytosol] + L-alanylglycine [cytosol] + proton [cytosol] + hydrogenphosphate [cytosol]
   Genes: Tepidimicrobiaceae_MAG_09__testmultiplegenomes.RAST.CDS.1925 or Tepidimicrobiaceae_MAG_09__testmultiplegenomes.RAST.CDS.693

8. L-alanyl-L-histidine transport via ABC system
   L-alanyl-L-histidine [extracellular space] + ATP [cytosol] + Water [cytosol] → ADP [cytosol] + L-alanyl-L-histidine [cytosol] + proton [cytosol] + hydrogenphosphate [cytosol]
   Genes: Tepidimicrobiaceae_MAG_09__testmultiplegenomes.RAST.CDS.1925 or Tepidimicrobiaceae_MAG_09__testmultiplegenomes.RAST.CDS.693

9. L-alanyl-L-leucine transport via ABC system
   L-alanyl-L-leucine [extracellular space] + ATP [cytosol] + Water [cytosol] → ADP [cytosol] + L-alanyl-L-leucine [cytosol] + proton [cytosol] + hydrogenphosphate [cytosol]
   Genes: Tepidimicrobiaceae_MAG_09__testmultiplegenomes.RAST.CDS.693 or Tepidimicrobiaceae_MAG_09__testmultiplegenomes.RAST.CDS.1925

10. L-alanyl-L-threonine transport via ABC system
   L-alanyl-L-threonine [extracellular space] + ATP [cytosol] + Water [cytosol] → ADP [cytosol] + L-alanyl-L-threonine [cytosol] + proton [cytosol] + hydrogenphosphate [cytosol]
   Genes: Tepidimicrobiaceae_MAG_09__testmultiplegenomes.RAST.CDS.693 or Tepidimicrobiaceae_MAG_09__testmultiplegenomes.RAST.CDS.1925

11. S-adenosyl-L-methionine transport in via proton symport
   S-Adenosyl-L-methionine [extracellular space] + proton [extracellular space] → S-Adenosyl-L-methionine [cytosol] + proton [cytosol]

12. D-arabinose reversible transport
   D-Arabinose [extracellular space] ⇌ D-Arabinose [cytosol]

13. L arginine transport in via proton symport
   L-arginine [extracellular space] + proton [extracellular space] → L-arginine [cytosol] + proton [cytosol]

14. Y+Lat2 Utilized Transport
   L-arginine [extracellular space] + Ornithine [cytosol] ⇌ L-arginine [cytosol] + Ornithine [extracellular space]
   Genes: Tepidimicrobiaceae_MAG_09__testmultiplegenomes.RAST.CDS.1649 or Tepidimicrobiaceae_MAG_09__testmultiplegenomes.RAST.CDS.288 or Tepidimicrobiaceae_MAG_09__testmultiplegenomes.RAST.CDS.2145

15. arsenobetaine transport in via proton symport
   Arsenobetaine [extracellular space] + proton [extracellular space] ⇌ Arsenobetaine [cytosol] + proton [cytosol]
   Genes: Tepidimicrobiaceae_MAG_09__testmultiplegenomes.RAST.CDS.1963 or Tepidimicrobiaceae_MAG_09__testmultiplegenomes.RAST.CDS.1168

16. L-aspartate reversible transport via proton symport
   L-aspartate [extracellular space] + proton [extracellular space] ⇌ L-aspartate [cytosol] + proton [cytosol]
   Genes: Tepidimicrobiaceae_MAG_09__testmultiplegenomes.RAST.CDS.1642

17. Biotin transport via ABC system
   ATP [cytosol] + Biotin [extracellular space] + Water [cytosol] → ADP [cytosol] + Biotin [cytosol] + proton [cytosol] + hydrogenphosphate [cytosol]
   Genes: Tepidimicrobiaceae_MAG_09__testmultiplegenomes.RAST.CDS.2100 or Tepidimicrobiaceae_MAG_09__testmultiplegenomes.RAST.CDS.40

18. Calcium transport via proton antiport, irreversible
   calcium(2+) [extracellular space] + proton [cytosol] → calcium(2+) [cytosol] + proton [extracellular space]

19. Cob(1)alamin transport via ABC system, EC 3.6.3.33
   ATP [cytosol] + Cob(I)alamin [extracellular space] + Water [cytosol] → ADP [cytosol] + Cob(I)alamin [cytosol] + proton [cytosol] + hydrogenphosphate [cytosol]
   Genes: Tepidimicrobiaceae_MAG_09__testmultiplegenomes.RAST.CDS.1633 or (Tepidimicrobiaceae_MAG_09__testmultiplegenomes.RAST.CDS.30 or Tepidimicrobiaceae_MAG_09__testmultiplegenomes.RAST.CDS.1632) or Tepidimicrobiaceae_MAG_09__testmultiplegenomes.RAST.CDS.31

20. cadmium transport out via ABC system, EC 3.6.3.3, 3.6.3.46
   ATP [cytosol] + Cadmium [cytosol] + Water [cytosol] → ADP [cytosol] + Cadmium [extracellular space] + proton [cytosol] + hydrogenphosphate [cytosol]
   Genes: Tepidimicrobiaceae_MAG_09__testmultiplegenomes.RAST.CDS.1954

21. L-cysteinylglycine transport via ABC system
   ATP [cytosol] + L-cysteinylglycine [extracellular space] + Water [cytosol] → ADP [cytosol] + L-cysteinylglycine [cytosol] + proton [cytosol] + hydrogenphosphate [cytosol]
   Genes: Tepidimicrobiaceae_MAG_09__testmultiplegenomes.RAST.CDS.1925 or Tepidimicrobiaceae_MAG_09__testmultiplegenomes.RAST.CDS.693

22. Chloride/proton antiport
   2 Chloride [extracellular space] + proton [cytosol] ⇌ 2 Chloride [cytosol] + proton [extracellular space]

23. CO2 Transporter via Diffusion
   Carbon dioxide [extracellular space] ⇌ Carbon dioxide [cytosol]

24. cobalt transport out via proton antiporter
   Co2+ [extracellular space] + proton [cytosol] ⇌ Co2+ [cytosol] + proton [extracellular space]

25. chromate transport out via proton antiport
   chromate [cytosol] + proton [extracellular space] ⇌ chromate [extracellular space] + proton [cytosol]
   Genes: Tepidimicrobiaceae_MAG_09__testmultiplegenomes.RAST.CDS.1436 or Tepidimicrobiaceae_MAG_09__testmultiplegenomes.RAST.CDS.1437

26. M-diaminopimelic acid ABC transport
   meso-2,6-Diaminoheptanedioate [extracellular space] + ATP [cytosol] + Water [cytosol] → meso-2,6-Diaminoheptanedioate [cytosol] + ADP [cytosol] + proton [cytosol] + hydrogenphosphate [cytosol]

27. Transport of Iron (Fe2+)
   Fe2+ [extracellular space] → Fe2+ [cytosol]
   Genes: Tepidimicrobiaceae_MAG_09__testmultiplegenomes.RAST.CDS.1956

28. iron (III) transport via ABC system, EC 3.6.3.30
   ATP [cytosol] + Fe3+ [extracellular space] + Water [cytosol] → ADP [cytosol] + Fe3+ [cytosol] + proton [cytosol] + hydrogenphosphate [cytosol]

29. Folate Transport via Proton Symport
   Folate [extracellular space] + proton [extracellular space] ⇌ Folate [cytosol] + proton [cytosol]

30. fumarate reversible transport via symport
   Fumarate [extracellular space] + proton [extracellular space] ⇌ Fumarate [cytosol] + proton [cytosol]
   Genes: Tepidimicrobiaceae_MAG_09__testmultiplegenomes.RAST.CDS.2135

31. D-glucose transport via PEP:Pyr PTS
   D-glucose [extracellular space] + Phosphoenolpyruvate [cytosol] → D-Glucose 6-phosphate [cytosol] + Pyruvate [cytosol]
   Genes: Tepidimicrobiaceae_MAG_09__testmultiplegenomes.RAST.CDS.1153

32. L-glutamate transport via proton symport, reversible
   L-glutamate [extracellular space] + proton [extracellular space] ⇌ L-glutamate [cytosol] + proton [cytosol]
   Genes: Tepidimicrobiaceae_MAG_09__testmultiplegenomes.RAST.CDS.1642

33. Glycyl-L-asparagine transport via ABC system
   ATP [cytosol] + Glycyl-L-asparagine [extracellular space] + Water [cytosol] → ADP [cytosol] + Glycyl-L-asparagine [cytosol] + proton [cytosol] + hydrogenphosphate [cytosol]
   Genes: Tepidimicrobiaceae_MAG_09__testmultiplegenomes.RAST.CDS.1925 or Tepidimicrobiaceae_MAG_09__testmultiplegenomes.RAST.CDS.693

34. Glycyl-L-aspartate transport via ABC system
   ATP [cytosol] + Glycyl-L-aspartate [extracellular space] + Water [cytosol] → ADP [cytosol] + Glycyl-L-aspartate [cytosol] + proton [cytosol] + hydrogenphosphate [cytosol]
   Genes: Tepidimicrobiaceae_MAG_09__testmultiplegenomes.RAST.CDS.693 or Tepidimicrobiaceae_MAG_09__testmultiplegenomes.RAST.CDS.1925

35. Glycine betaine transport via proton symport, reversible
   glycine betaine [extracellular space] + proton [extracellular space] ⇌ glycine betaine [cytosol] + proton [cytosol]
   Genes: Tepidimicrobiaceae_MAG_09__testmultiplegenomes.RAST.CDS.1168 or Tepidimicrobiaceae_MAG_09__testmultiplegenomes.RAST.CDS.1963

36. Gly-Cys ABC transporter
   ATP [cytosol] + Gly-Cys [extracellular space] + Water [cytosol] → ADP [cytosol] + Gly-Cys [cytosol] + proton [cytosol] + hydrogenphosphate [cytosol]
   Genes: (Tepidimicrobiaceae_MAG_09__testmultiplegenomes.RAST.CDS.1326 or Tepidimicrobiaceae_MAG_09__testmultiplegenomes.RAST.CDS.388 or Tepidimicrobiaceae_MAG_09__testmultiplegenomes.RAST.CDS.1146 or Tepidimicrobiaceae_MAG_09__testmultiplegenomes.RAST.CDS.690) or (Tepidimicrobiaceae_MAG_09__testmultiplegenomes.RAST.CDS.1925 or Tepidimicrobiaceae_MAG_09__testmultiplegenomes.RAST.CDS.693) or (Tepidimicrobiaceae_MAG_09__testmultiplegenomes.RAST.CDS.1147 or Tepidimicrobiaceae_MAG_09__testmultiplegenomes.RAST.CDS.1327 or Tepidimicrobiaceae_MAG_09__testmultiplegenomes.RAST.CDS.387)

37. Glycyl-L-glutamine transport via ABC system
   ATP [cytosol] + Glycyl-L-glutamine [extracellular space] + Water [cytosol] → ADP [cytosol] + Glycyl-L-glutamine [cytosol] + proton [cytosol] + hydrogenphosphate [cytosol]
   Genes: Tepidimicrobiaceae_MAG_09__testmultiplegenomes.RAST.CDS.1925 or Tepidimicrobiaceae_MAG_09__testmultiplegenomes.RAST.CDS.693

38. Glycyl-L-glutamate transport via ABC system
   ATP [cytosol] + Glycyl-L-glutamate [extracellular space] + Water [cytosol] → ADP [cytosol] + Glycyl-L-glutamate [cytosol] + proton [cytosol] + hydrogenphosphate [cytosol]
   Genes: Tepidimicrobiaceae_MAG_09__testmultiplegenomes.RAST.CDS.693 or Tepidimicrobiaceae_MAG_09__testmultiplegenomes.RAST.CDS.1925

39. Transport of Glycylleucine by the Apical Pept1 Amino Acid Transporters
   Glycylleucine [extracellular space] + proton [extracellular space] → Glycylleucine [cytosol] + proton [cytosol]
   Genes: Tepidimicrobiaceae_MAG_09__testmultiplegenomes.RAST.CDS.693 or Tepidimicrobiaceae_MAG_09__testmultiplegenomes.RAST.CDS.1925

40. Glycyl-L-methionine transport via ABC system
   ATP [cytosol] + Glycyl-L-methionine [extracellular space] + Water [cytosol] → ADP [cytosol] + Glycyl-L-methionine [cytosol] + proton [cytosol] + hydrogenphosphate [cytosol]
   Genes: Tepidimicrobiaceae_MAG_09__testmultiplegenomes.RAST.CDS.693 or Tepidimicrobiaceae_MAG_09__testmultiplegenomes.RAST.CDS.1925

41. Glycyl-L-phenylalanine transport via ABC system
   ATP [cytosol] + Glycylphenylalanine [extracellular space] + Water [cytosol] → ADP [cytosol] + Glycylphenylalanine [cytosol] + proton [cytosol] + hydrogenphosphate [cytosol]
   Genes: Tepidimicrobiaceae_MAG_09__testmultiplegenomes.RAST.CDS.693 or Tepidimicrobiaceae_MAG_09__testmultiplegenomes.RAST.CDS.1925

42. Glycyl-L-proline transport via ABC system
   ATP [cytosol] + Glycylproline [extracellular space] + Water [cytosol] → ADP [cytosol] + Glycylproline [cytosol] + proton [cytosol] + hydrogenphosphate [cytosol]
   Genes: Tepidimicrobiaceae_MAG_09__testmultiplegenomes.RAST.CDS.1925 or Tepidimicrobiaceae_MAG_09__testmultiplegenomes.RAST.CDS.693

43. Glycyl-L-tyrosine transport via ABC system
   ATP [cytosol] + Glycyl-L-tyrosine [extracellular space] + Water [cytosol] → ADP [cytosol] + Glycyl-L-tyrosine [cytosol] + proton [cytosol] + hydrogenphosphate [cytosol]
   Genes: Tepidimicrobiaceae_MAG_09__testmultiplegenomes.RAST.CDS.1925 or Tepidimicrobiaceae_MAG_09__testmultiplegenomes.RAST.CDS.693

44. glycine reversible transport via sodium symport
   Glycine [extracellular space] + Sodium [extracellular space] ⇌ Glycine [cytosol] + Sodium [cytosol]
   Genes: Tepidimicrobiaceae_MAG_09__testmultiplegenomes.RAST.CDS.932

45. H2O Transport via Diffusion
   Water [extracellular space] ⇌ Water [cytosol]

46. Heme transport via ABC system, EC 3.6.3.41
   ATP [cytosol] + Water [cytosol] + Protoheme [extracellular space] → ADP [cytosol] + proton [cytosol] + Protoheme [cytosol] + hydrogenphosphate [cytosol]

47. Mercury (Hg+2) ABC transporter
   ATP [cytosol] + Water [cytosol] + Hg2+ [cytosol] → ADP [cytosol] + proton [cytosol] + Hg2+ [extracellular space] + hydrogenphosphate [cytosol]
   Genes: Tepidimicrobiaceae_MAG_09__testmultiplegenomes.RAST.CDS.1954

48. L-histidine reversible transport via proton symport
   proton [extracellular space] + L-histidine [extracellular space] ⇌ proton [cytosol] + L-histidine [cytosol]

49. L-isoleucine transport via ABC system
   ATP [cytosol] + Water [cytosol] + L-isoleucine [extracellular space] → ADP [cytosol] + proton [cytosol] + L-isoleucine [cytosol] + hydrogenphosphate [cytosol]
   Genes: Tepidimicrobiaceae_MAG_09__testmultiplegenomes.RAST.CDS.131

50. potassium transport via uniport reversible (facilitated diffusion)
   potassium [extracellular space] ⇌ potassium [cytosol]

51. potassium irreversible transport  via proton symport
   proton [extracellular space] + potassium [extracellular space] → proton [cytosol] + potassium [cytosol]
   Genes: Tepidimicrobiaceae_MAG_09__testmultiplegenomes.RAST.CDS.1443 or Tepidimicrobiaceae_MAG_09__testmultiplegenomes.RAST.CDS.1444

52. L-leucine transport via ABC system
   ATP [cytosol] + Water [cytosol] + L-leucine [extracellular space] → ADP [cytosol] + proton [cytosol] + L-leucine [cytosol] + hydrogenphosphate [cytosol]
   Genes: Tepidimicrobiaceae_MAG_09__testmultiplegenomes.RAST.CDS.131

53. L-lysine transport out via proton antiport reversible
   proton [extracellular space] + L-lysine [cytosol] ⇌ proton [cytosol] + L-lysine [extracellular space]
   Genes: Tepidimicrobiaceae_MAG_09__testmultiplegenomes.RAST.CDS.980

54. D-malate reversible transport via proton symport
   proton [extracellular space] + D-Malate [extracellular space] ⇌ proton [cytosol] + D-Malate [cytosol]
   Genes: Tepidimicrobiaceae_MAG_09__testmultiplegenomes.RAST.CDS.2135

55. L-methionyl-L-alanine transport via ABC system
   ATP [cytosol] + Water [cytosol] + L-methionyl-L-alanine [extracellular space] → ADP [cytosol] + proton [cytosol] + L-methionyl-L-alanine [cytosol] + hydrogenphosphate [cytosol]
   Genes: Tepidimicrobiaceae_MAG_09__testmultiplegenomes.RAST.CDS.693 or Tepidimicrobiaceae_MAG_09__testmultiplegenomes.RAST.CDS.1925

56. D-methionine transport via ABC system
   ATP [cytosol] + Water [cytosol] + D-Methionine [extracellular space] → ADP [cytosol] + proton [cytosol] + D-Methionine [cytosol] + hydrogenphosphate [cytosol]
   Genes: Tepidimicrobiaceae_MAG_09__testmultiplegenomes.RAST.CDS.984 and Tepidimicrobiaceae_MAG_09__testmultiplegenomes.RAST.CDS.985

57. L-methionine S-oxide transport via ABC system
   ATP [cytosol] + Water [cytosol] + L-Methionine Sulfoxide [extracellular space] → ADP [cytosol] + proton [cytosol] + L-Methionine Sulfoxide [cytosol] + hydrogenphosphate [cytosol]
   Genes: Tepidimicrobiaceae_MAG_09__testmultiplegenomes.RAST.CDS.985 and Tepidimicrobiaceae_MAG_09__testmultiplegenomes.RAST.CDS.984

58. L-methionine R-oxide transport via ABC system
   ATP [cytosol] + Water [cytosol] + L-methionine-R-sulfoxide [extracellular space] → ADP [cytosol] + proton [cytosol] + L-methionine-R-sulfoxide [cytosol] + hydrogenphosphate [cytosol]
   Genes: Tepidimicrobiaceae_MAG_09__testmultiplegenomes.RAST.CDS.984 and Tepidimicrobiaceae_MAG_09__testmultiplegenomes.RAST.CDS.985

59. L-methionine transport via ABC system
   ATP [cytosol] + Water [cytosol] + L-methionine [extracellular space] → ADP [cytosol] + proton [cytosol] + L-methionine [cytosol] + hydrogenphosphate [cytosol]
   Genes: (Tepidimicrobiaceae_MAG_09__testmultiplegenomes.RAST.CDS.985 and Tepidimicrobiaceae_MAG_09__testmultiplegenomes.RAST.CDS.984) or Tepidimicrobiaceae_MAG_09__testmultiplegenomes.RAST.CDS.986

60. L-methionine reversible transport via proton symport
   proton [extracellular space] + L-methionine [extracellular space] ⇌ proton [cytosol] + L-methionine [cytosol]

61. magnesium transport via ABC system, EC 3.6.3.2
   ATP [cytosol] + Water [cytosol] + magnesium [extracellular space] → ADP [cytosol] + proton [cytosol] + magnesium [cytosol] + hydrogenphosphate [cytosol]

62. manganese transport via ABC system, EC 3.6.3.35
   ATP [cytosol] + Water [cytosol] + Mn2+ [extracellular space] → ADP [cytosol] + proton [cytosol] + Mn2+ [cytosol] + hydrogenphosphate [cytosol]
   Genes: Tepidimicrobiaceae_MAG_09__testmultiplegenomes.RAST.CDS.1469 and Tepidimicrobiaceae_MAG_09__testmultiplegenomes.RAST.CDS.1471 and Tepidimicrobiaceae_MAG_09__testmultiplegenomes.RAST.CDS.1468 and Tepidimicrobiaceae_MAG_09__testmultiplegenomes.RAST.CDS.1470

63. Uptake of Nicotinic Acid
   Nicotinate [extracellular space] → Nicotinate [cytosol]

64. Sodium Proton Antiporter (H:Na Is 1:1)
   proton [extracellular space] + Sodium [cytosol] ⇌ proton [cytosol] + Sodium [extracellular space]
   Genes: ((Tepidimicrobiaceae_MAG_09__testmultiplegenomes.RAST.CDS.1226 or Tepidimicrobiaceae_MAG_09__testmultiplegenomes.RAST.CDS.1450 or Tepidimicrobiaceae_MAG_09__testmultiplegenomes.RAST.CDS.2007) and Tepidimicrobiaceae_MAG_09__testmultiplegenomes.RAST.CDS.1160) or Tepidimicrobiaceae_MAG_09__testmultiplegenomes.RAST.CDS.1160 or Tepidimicrobiaceae_MAG_09__testmultiplegenomes.RAST.CDS.395 or (Tepidimicrobiaceae_MAG_09__testmultiplegenomes.RAST.CDS.1658 or Tepidimicrobiaceae_MAG_09__testmultiplegenomes.RAST.CDS.1071) or Tepidimicrobiaceae_MAG_09__testmultiplegenomes.RAST.CDS.294

65. Transport of Ammonium ion
   Ammonium [extracellular space] ⇌ Ammonium [cytosol]

66. NADH:flavorubredoxin oxidoreductase, reversible
   proton + Nicotinamide adenine dinucleotide - reduced + 2 Nitric oxide ⇌ Water + Nitrous oxide + Nicotinamide adenine dinucleotide  (cytosol)
   Genes: Tepidimicrobiaceae_MAG_09__testmultiplegenomes.RAST.CDS.559 or Tepidimicrobiaceae_MAG_09__testmultiplegenomes.RAST.CDS.560

67. nickel transport via ABC system, EC 3.6.3.24
   ATP [cytosol] + Water [cytosol] + nickel [extracellular space] → ADP [cytosol] + proton [cytosol] + nickel [cytosol] + hydrogenphosphate [cytosol]
   Genes: Tepidimicrobiaceae_MAG_09__testmultiplegenomes.RAST.CDS.390

68. O2 transport in via diffusion
   O2 [extracellular space] → O2 [cytosol]

69. Lead (Pb+2) ABC transporter
   ATP [cytosol] + Water [cytosol] + Lead [cytosol] → ADP [cytosol] + proton [cytosol] + Lead [extracellular space] + hydrogenphosphate [cytosol]
   Genes: Tepidimicrobiaceae_MAG_09__testmultiplegenomes.RAST.CDS.1954

70. L-phenylalanine reversible transport via proton symport
   proton [extracellular space] + L-phenylalanine [extracellular space] ⇌ proton [cytosol] + L-phenylalanine [cytosol]

71. phosphate transport via ABC system, EC 3.6.3.27
   ATP [cytosol] + Water [cytosol] + hydrogenphosphate [extracellular space] → ADP [cytosol] + proton [cytosol] + 2 hydrogenphosphate [cytosol]
   Genes: Tepidimicrobiaceae_MAG_09__testmultiplegenomes.RAST.CDS.1258 or Tepidimicrobiaceae_MAG_09__testmultiplegenomes.RAST.CDS.1259 or Tepidimicrobiaceae_MAG_09__testmultiplegenomes.RAST.CDS.1261 or (Tepidimicrobiaceae_MAG_09__testmultiplegenomes.RAST.CDS.237 or Tepidimicrobiaceae_MAG_09__testmultiplegenomes.RAST.CDS.2102 or Tepidimicrobiaceae_MAG_09__testmultiplegenomes.RAST.CDS.238) or Tepidimicrobiaceae_MAG_09__testmultiplegenomes.RAST.CDS.1260

72. PIt7ir
   3 Sodium [extracellular space] + hydrogenphosphate [extracellular space] → 3 Sodium [cytosol] + hydrogenphosphate [cytosol]
   Genes: Tepidimicrobiaceae_MAG_09__testmultiplegenomes.RAST.CDS.1985

73. Pantothenate reversible transport via proton symport
   proton [extracellular space] + (R)-Pantothenate [extracellular space] ⇌ proton [cytosol] + (R)-Pantothenate [cytosol]

74. Diphosphate export via proton symport
   proton [cytosol] + Diphosphate [cytosol] → proton [extracellular space] + Diphosphate [extracellular space]

75. Putrescine-ABC transport, EC 3.6.3.31
   ATP [cytosol] + Water [cytosol] + Putrescine [extracellular space] → ADP [cytosol] + proton [cytosol] + hydrogenphosphate [cytosol] + Putrescine [cytosol]
   Genes: Tepidimicrobiaceae_MAG_09__testmultiplegenomes.RAST.CDS.1844 or Tepidimicrobiaceae_MAG_09__testmultiplegenomes.RAST.CDS.37 or Tepidimicrobiaceae_MAG_09__testmultiplegenomes.RAST.CDS.1846 or Tepidimicrobiaceae_MAG_09__testmultiplegenomes.RAST.CDS.1845

76. Transport of Pyridoxal
   Pyridoxal [extracellular space] ⇌ Pyridoxal [cytosol]

77. riboflavin transport in via proton symport reversible
   proton [extracellular space] + Riboflavin [extracellular space] ⇌ proton [cytosol] + Riboflavin [cytosol]
   Genes: Tepidimicrobiaceae_MAG_09__testmultiplegenomes.RAST.CDS.786

78. L-serine reversible transport via proton symport
   proton [extracellular space] + L-serine [extracellular space] ⇌ proton [cytosol] + L-serine [cytosol]

79. sulfate transport in via proton symport
   proton [extracellular space] + sulfate [extracellular space] ⇌ proton [cytosol] + sulfate [cytosol]

80. spermidine transport via ABC system, EC 3.6.3.31
   ATP [cytosol] + Water [cytosol] + Spermidine [extracellular space] → ADP [cytosol] + proton [cytosol] + hydrogenphosphate [cytosol] + Spermidine [cytosol]
   Genes: Tepidimicrobiaceae_MAG_09__testmultiplegenomes.RAST.CDS.1844 or Tepidimicrobiaceae_MAG_09__testmultiplegenomes.RAST.CDS.37 or Tepidimicrobiaceae_MAG_09__testmultiplegenomes.RAST.CDS.1846 or Tepidimicrobiaceae_MAG_09__testmultiplegenomes.RAST.CDS.1845

81. succinate transport via proton symport
   proton [extracellular space] + Succinate [extracellular space] ⇌ proton [cytosol] + Succinate [cytosol]

82. Thymidine Transport in via Proton Symport Reversible
   proton [extracellular space] + Thymidine [extracellular space] ⇌ proton [cytosol] + Thymidine [cytosol]

83. Thiamine Transport in via Proton Antiport
   proton [cytosol] + Thiamin [extracellular space] ⇌ proton [extracellular space] + Thiamin [cytosol]

84. L-threonine reversible transport via proton symport
   proton [extracellular space] + L-threonine [extracellular space] ⇌ proton [cytosol] + L-threonine [cytosol]

85. L-tryptophan reversible transport via proton symport
   proton [extracellular space] + L-tryptophan [extracellular space] ⇌ proton [cytosol] + L-tryptophan [cytosol]

86. uracil transport in via proton symport
   proton [extracellular space] + uracil [extracellular space] → proton [cytosol] + uracil [cytosol]
   Genes: Tepidimicrobiaceae_MAG_09__testmultiplegenomes.RAST.CDS.889

87. L-valine transport via ABC system
   ATP [cytosol] + Water [cytosol] + L-valine [extracellular space] → ADP [cytosol] + proton [cytosol] + hydrogenphosphate [cytosol] + L-valine [cytosol]
   Genes: Tepidimicrobiaceae_MAG_09__testmultiplegenomes.RAST.CDS.131

88. xanthine transport in via proton symport
   proton [extracellular space] + Xanthine [extracellular space] → proton [cytosol] + Xanthine [cytosol]
   Genes: Tepidimicrobiaceae_MAG_09__testmultiplegenomes.RAST.CDS.1178

89. zinc transport via ABC system, EC 3.6.3.5
   ATP [cytosol] + Water [cytosol] + Zinc [extracellular space] → ADP [cytosol] + proton [cytosol] + hydrogenphosphate [cytosol] + Zinc [cytosol]
   Genes: Tepidimicrobiaceae_MAG_09__testmultiplegenomes.RAST.CDS.1849 or (Tepidimicrobiaceae_MAG_09__testmultiplegenomes.RAST.CDS.1851 and Tepidimicrobiaceae_MAG_09__testmultiplegenomes.RAST.CDS.1850)

90. Major Facilitator (Mfs) Tcdb:2.A.18.6.3
   L-glutamate [extracellular space] + Sodium [extracellular space] → L-glutamate [cytosol] + Sodium [cytosol]
   Genes: Tepidimicrobiaceae_MAG_09__testmultiplegenomes.RAST.CDS.2202 or Tepidimicrobiaceae_MAG_09__testmultiplegenomes.RAST.CDS.1642

91. Copper transport via ABC system, EC 3.6.3.4
   ATP [cytosol] + Cu2+ [extracellular space] + Water [cytosol] → ADP [cytosol] + Cu2+ [cytosol] + proton [cytosol] + hydrogenphosphate [cytosol]
   Genes: Tepidimicrobiaceae_MAG_09__testmultiplegenomes.RAST.CDS.1564 or Tepidimicrobiaceae_MAG_09__testmultiplegenomes.RAST.CDS.1954

92. Copper export via ATPase, EC 3.6.3, 3.6.3.4
   ATP [cytosol] + Cu2+ [cytosol] + Water [cytosol] → ADP [cytosol] + Cu2+ [extracellular space] + proton [cytosol] + hydrogenphosphate [cytosol]
   Genes: Tepidimicrobiaceae_MAG_09__testmultiplegenomes.RAST.CDS.1954 or Tepidimicrobiaceae_MAG_09__testmultiplegenomes.RAST.CDS.1564

Genes: Tepidimicrobiaceae_MAG_09__testmultiplegenomes.RAST.CDS.1632, Tepidimicrobiaceae_MAG_09__testmultiplegenomes.RAST.CDS.30, Tepidimicrobiaceae_MAG_09__testmultiplegenomes.RAST.CDS.1633, Tepidimicrobiaceae_MAG_09__testmultiplegenomes.RAST.CDS.31, Tepidimicrobiaceae_MAG_09__testmultiplegenomes.RAST.CDS.1925, Tepidimicrobiaceae_MAG_09__testmultiplegenomes.RAST.CDS.693, Tepidimicrobiaceae_MAG_09__testmultiplegenomes.RAST.CDS.1963, Tepidimicrobiaceae_MAG_09__testmultiplegenomes.RAST.CDS.1168, Tepidimicrobiaceae_MAG_09__testmultiplegenomes.RAST.CDS.1642, Tepidimicrobiaceae_MAG_09__testmultiplegenomes.RAST.CDS.2100, Tepidimicrobiaceae_MAG_09__testmultiplegenomes.RAST.CDS.40, Tepidimicrobiaceae_MAG_09__testmultiplegenomes.RAST.CDS.1954, Tepidimicrobiaceae_MAG_09__testmultiplegenomes.RAST.CDS.1436, Tepidimicrobiaceae_MAG_09__testmultiplegenomes.RAST.CDS.1437, Tepidimicrobiaceae_MAG_09__testmultiplegenomes.RAST.CDS.1564, Tepidimicrobiaceae_MAG_09__testmultiplegenomes.RAST.CDS.1956, Tepidimicrobiaceae_MAG_09__testmultiplegenomes.RAST.CDS.2135, Tepidimicrobiaceae_MAG_09__testmultiplegenomes.RAST.CDS.1153, Tepidimicrobiaceae_MAG_09__testmultiplegenomes.RAST.CDS.1326, Tepidimicrobiaceae_MAG_09__testmultiplegenomes.RAST.CDS.388, Tepidimicrobiaceae_MAG_09__testmultiplegenomes.RAST.CDS.1146, Tepidimicrobiaceae_MAG_09__testmultiplegenomes.RAST.CDS.690, Tepidimicrobiaceae_MAG_09__testmultiplegenomes.RAST.CDS.1147, Tepidimicrobiaceae_MAG_09__testmultiplegenomes.RAST.CDS.1327, Tepidimicrobiaceae_MAG_09__testmultiplegenomes.RAST.CDS.387, Tepidimicrobiaceae_MAG_09__testmultiplegenomes.RAST.CDS.932, Tepidimicrobiaceae_MAG_09__testmultiplegenomes.RAST.CDS.131, Tepidimicrobiaceae_MAG_09__testmultiplegenomes.RAST.CDS.1443, Tepidimicrobiaceae_MAG_09__testmultiplegenomes.RAST.CDS.1444, Tepidimicrobiaceae_MAG_09__testmultiplegenomes.RAST.CDS.980, Tepidimicrobiaceae_MAG_09__testmultiplegenomes.RAST.CDS.984, Tepidimicrobiaceae_MAG_09__testmultiplegenomes.RAST.CDS.985, Tepidimicrobiaceae_MAG_09__testmultiplegenomes.RAST.CDS.986, Tepidimicrobiaceae_MAG_09__testmultiplegenomes.RAST.CDS.1469, Tepidimicrobiaceae_MAG_09__testmultiplegenomes.RAST.CDS.1471, Tepidimicrobiaceae_MAG_09__testmultiplegenomes.RAST.CDS.1468, Tepidimicrobiaceae_MAG_09__testmultiplegenomes.RAST.CDS.1470, Tepidimicrobiaceae_MAG_09__testmultiplegenomes.RAST.CDS.1226, Tepidimicrobiaceae_MAG_09__testmultiplegenomes.RAST.CDS.1450, Tepidimicrobiaceae_MAG_09__testmultiplegenomes.RAST.CDS.2007, Tepidimicrobiaceae_MAG_09__testmultiplegenomes.RAST.CDS.1160, Tepidimicrobiaceae_MAG_09__testmultiplegenomes.RAST.CDS.395, Tepidimicrobiaceae_MAG_09__testmultiplegenomes.RAST.CDS.1658, Tepidimicrobiaceae_MAG_09__testmultiplegenomes.RAST.CDS.1071, Tepidimicrobiaceae_MAG_09__testmultiplegenomes.RAST.CDS.294, Tepidimicrobiaceae_MAG_09__testmultiplegenomes.RAST.CDS.559, Tepidimicrobiaceae_MAG_09__testmultiplegenomes.RAST.CDS.560, Tepidimicrobiaceae_MAG_09__testmultiplegenomes.RAST.CDS.390, Tepidimicrobiaceae_MAG_09__testmultiplegenomes.RAST.CDS.1258, Tepidimicrobiaceae_MAG_09__testmultiplegenomes.RAST.CDS.1259, Tepidimicrobiaceae_MAG_09__testmultiplegenomes.RAST.CDS.1261, Tepidimicrobiaceae_MAG_09__testmultiplegenomes.RAST.CDS.237, Tepidimicrobiaceae_MAG_09__testmultiplegenomes.RAST.CDS.2102, Tepidimicrobiaceae_MAG_09__testmultiplegenomes.RAST.CDS.238, Tepidimicrobiaceae_MAG_09__testmultiplegenomes.RAST.CDS.1260, Tepidimicrobiaceae_MAG_09__testmultiplegenomes.RAST.CDS.1985, Tepidimicrobiaceae_MAG_09__testmultiplegenomes.RAST.CDS.1844, Tepidimicrobiaceae_MAG_09__testmultiplegenomes.RAST.CDS.37, Tepidimicrobiaceae_MAG_09__testmultiplegenomes.RAST.CDS.1846, Tepidimicrobiaceae_MAG_09__testmultiplegenomes.RAST.CDS.1845, Tepidimicrobiaceae_MAG_09__testmultiplegenomes.RAST.CDS.786, Tepidimicrobiaceae_MAG_09__testmultiplegenomes.RAST.CDS.889, Tepidimicrobiaceae_MAG_09__testmultiplegenomes.RAST.CDS.1178, Tepidimicrobiaceae_MAG_09__testmultiplegenomes.RAST.CDS.1849, Tepidimicrobiaceae_MAG_09__testmultiplegenomes.RAST.CDS.1851, Tepidimicrobiaceae_MAG_09__testmultiplegenomes.RAST.CDS.1850, Tepidimicrobiaceae_MAG_09__testmultiplegenomes.RAST.CDS.2202, Tepidimicrobiaceae_MAG_09__testmultiplegenomes.RAST.CDS.1649, Tepidimicrobiaceae_MAG_09__testmultiplegenomes.RAST.CDS.288, Tepidimicrobiaceae_MAG_09__testmultiplegenomes.RAST.CDS.2145